Lactobacillus amylolyticus DSM 11664 (Tjmoutinho/Lactobacillus): One carbon pool by folate
Organism: Lactobacillus amylolyticus DSM 11664
8 reactions and 5 genes.
The model file names no subsystems; reactions are grouped by the subsystem or pathway that their identifiers have in BiGG, VMH, KEGG or MetaCyc, so a group may be only a fragment of its pathway.

1. 5,10-methylenetetrahydrofolate:NADP+ oxidoreductase (rxn00907_c), EC 1.5.1.5
   NADP + 5-10-Methylenetetrahydrofolate ⇌ NADPH + 5-10-Methenyltetrahydrofolate  (cytosol)
   Genes: 585524_._3_._peg_._366 and 585524_._3_._peg_._366

2. 5,10-Methenyltetrahydrofolate 5-hydrolase(decyclizing) (rxn01211_c), EC 3.5.4.9
   H2O + 5-10-Methenyltetrahydrofolate ⇌ H+ + 10-Formyltetrahydrofolate  (cytosol)
   Genes: 585524_._3_._peg_._633 or (585524_._3_._peg_._366 and 585524_._3_._peg_._366)

3. Formate:tetrahydrofolate ligase (ADP-forming) (rxn00690_c), EC 6.3.4.3
   ATP + Formate + Tetrahydrofolate ⇌ ADP + Phosphate + 10-Formyltetrahydrofolate  (cytosol)
   Genes: 585524_._3_._peg_._633

4. 5-Formyltetrahydrofolate:L-glutamate N-formiminotransferase (rxn02283_c), EC 2.1.2.5
   L-Glutamate + 5-Formyltetrahydrofolate ⇌ H+ + Tetrahydrofolate + N-Formyl-L-glutamate  (cytosol)
   Genes: 585524_._3_._peg_._356

5. 5,6,7,8-Tetrahydrofolate:NADP+ oxidoreductase (rxn00686_c), EC 1.5.1.3
   NADP + Tetrahydrofolate ⇌ NADPH + H+ + Dihydrofolate  (cytosol)
   Genes: 585524_._3_._peg_._1152

6. Dihydrofolate:NADP+ oxidoreductase (rxn01602_c), EC 1.5.1.3
   NADP + Dihydrofolate ⇌ NADPH + H+ + Folate  (cytosol)
   Genes: 585524_._3_._peg_._1152

7. 5-Formyltetrahydrofolate cyclo-ligase (ADP-forming) (rxn01653_c), EC 6.3.3.2
   ATP + 5-Formyltetrahydrofolate → ADP + Phosphate + 5-10-Methenyltetrahydrofolate  (cytosol)
   Genes: 585524_._3_._peg_._413

8. 5-methyltetrahydrofolate:NAD+ oxidoreductase (rxn04954_c), EC 1.5.1.20
   NADH + H+ + 5-10-Methylenetetrahydrofolate → NAD + 5-Methyltetrahydrofolate  (cytosol)

Genes: 585524_._3_._peg_._366, 585524_._3_._peg_._356, 585524_._3_._peg_._633, 585524_._3_._peg_._413, 585524_._3_._peg_._1152